Ubiquinone and other terpenoid-quinone biosynthesis - Burkholderia mallei 2002734299
KEGG pathway bmab00130
Organism: Burkholderia mallei 2002734299 (Prokaryotes > Bacteria > Betaproteobacteria > Burkholderia)
Derived from the reference map by orthology, which does not show that the pathway is active here.
Class: Metabolism > Metabolism of cofactors and vitamins

Ubiquinone (UQ), also called coenzyme Q, and plastoquinone (PQ) are electron carriers in oxidative phosphorylation and photosynthesis, respectively. The quinoid nucleus of ubiquinone is derived from the shikimate pathway; 4-hydroxybenzoate is directly formed from chorismate in bacteria, while it can be formed from either chorismate or tyrosine in yeast. The following biosynthesis of terpenoid moiety involves reactions of prenylation, decarboxylation, and three hydroxylations alternating with three methylations. The order of these reactions are somewhat different between bacteria and yeast. Phylloquinone (vitamin K1), menaquinone (vitamin K2), and tocopherol (vitamin E) are fat-soluble vitamins. Phylloquinone is a compound present in all photosynthetic plants serving as a cofactor for photosystem I-mediated electron transport. Menaquinone is an obligatory component of the electron-transfer pathway in bacteria.

Ubiquinone biosynthesis, prokaryotes, chorismate (+ polyprenyl-PP) => ubiquinol (module M00117, complete in this genome):
(1) Chorismate <=> 4-Hydroxybenzoate. 4-Hydroxybenzoate + Pyruvate <=> Chorismate (R01302, EC 4.1.3.40). Catalysed by chorismate lyase: BM45_2272, BM45_4155.
(2) 4-Hydroxybenzoate + all-trans-Polyprenyl diphosphate => 4-Hydroxy-3-polyprenylbenzoate. all-trans-Polyprenyl diphosphate + 4-Hydroxybenzoate <=> 4-Hydroxy-3-polyprenylbenzoate + Diphosphate (R05000, EC 2.5.1.39). Catalysed by 4-hydroxybenzoate polyprenyltransferase: ubiA (BM45_2562).
(3) 4-Hydroxy-3-polyprenylbenzoate => 2-Polyprenylphenol. 2-Polyprenylphenol + CO2 <=> 4-Hydroxy-3-polyprenylbenzoate (R04985, EC 4.1.1.98). Catalysed by 4-hydroxy-3-polyprenylbenzoate decarboxylase: BM45_766; flavin prenyltransferase: BM45_4821.
(4) 2-Polyprenylphenol => 2-Polyprenyl-6-hydroxyphenol. 2-Polyprenylphenol + NADPH + H+ + Oxygen <=> 2-Polyprenyl-6-hydroxyphenol + NADP+ + H2O (R08768, EC 1.14.13.240). Catalysed by 2-polyprenylphenol 6-hydroxylase: BM45_4842.
(5) 2-Polyprenyl-6-hydroxyphenol => 2-Polyprenyl-6-methoxyphenol. 2-Polyprenyl-6-hydroxyphenol + S-Adenosyl-L-methionine <=> 2-Polyprenyl-6-methoxyphenol + S-Adenosyl-L-homocysteine (R08769, EC 2.1.1.222). Catalysed by 2-polyprenyl-6-hydroxyphenyl methylase / 3-demethylubiquinone-9 3-methyltransferase: ubiG (BM45_2366).
(6) 2-Polyprenyl-6-methoxyphenol => 2-Methoxy-6-all-trans-polyprenyl-1,4-benzoquinol. 2-Polyprenyl-6-methoxyphenol + Oxygen <=> 2-Methoxy-6-all-trans-polyprenyl-1,4-benzoquinol + H2O (R12658, EC 1.14.13.-). Catalysed by 2-octaprenyl-6-methoxyphenol hydroxylase: BM45_2527.
(7) 2-Methoxy-6-all-trans-polyprenyl-1,4-benzoquinol => 5-Methoxy-2-methyl-3-(all-trans-polyprenyl)benzene-1,4-diol. S-Adenosyl-L-methionine + 2-Methoxy-6-all-trans-polyprenyl-1,4-benzoquinol <=> S-Adenosyl-L-homocysteine + 5-Methoxy-2-methyl-3-(all-trans-polyprenyl)benzene-1,4-diol (R09737, EC 2.1.1.201). Catalysed by demethylmenaquinone methyltransferase / 2-methoxy-6-polyprenyl-1,4-benzoquinol methylase: BM45_511.
(8) 5-Methoxy-2-methyl-3-(all-trans-polyprenyl)benzene-1,4-diol => 3-Demethylubiquinol. 5-Methoxy-2-methyl-3-(all-trans-polyprenyl)benzene-1,4-diol + Reduced acceptor + Oxygen <=> 3-Demethylubiquinol + Acceptor + H2O (R12067, EC 1.14.99.60). Catalysed by 3-demethoxyubiquinol 3-hydroxylase: BM45_2723.
(9) 3-Demethylubiquinol => Ubiquinol. S-Adenosyl-L-methionine + 3-Demethylubiquinol <=> S-Adenosyl-L-homocysteine + Ubiquinol (R12657, EC 2.1.1.64). Catalysed by 2-polyprenyl-6-hydroxyphenyl methylase / 3-demethylubiquinone-9 3-methyltransferase: ubiG.

Further reactions:
  Demethylmenaquinol => Menaquinol. Demethylmenaquinol + S-Adenosyl-L-methionine <=> Menaquinol + S-Adenosyl-L-homocysteine (R09736, EC 2.1.1.163). Catalysed by demethylmenaquinone methyltransferase / 2-methoxy-6-polyprenyl-1,4-benzoquinol methylase: BM45_511.
  Phylloquinone => Phylloquinol. Phylloquinone + NADH + H+ <=> Phylloquinol + NAD+ (R03816, EC 1.6.5.2). Catalysed by NAD(P)H dehydrogenase (quinone): BM45_4629; NAD(P)H dehydrogenase (quinone): wrbA (BM45_1873), BM45_188.
  Links 2-Polyprenyl-3-methyl-6-methoxy-1,4-benzoquinone and 2-Polyprenyl-3-methyl-5-hydroxy-6-methoxy-1,4-benzoquinone. 2-Polyprenyl-3-methyl-6-methoxy-1,4-benzoquinone + Reduced acceptor + Oxygen <=> 2-Polyprenyl-3-methyl-5-hydroxy-6-methoxy-1,4-benzoquinone + Acceptor + H2O (R08775, EC 1.14.13.-). Catalysed by 3-demethoxyubiquinol 3-hydroxylase: BM45_2723.
  Menaquinone => Menaquinol. Menaquinone + H+ + NADH <=> Menaquinol + NAD+ (R02964, EC 1.6.5.2). Catalysed by NAD(P)H dehydrogenase (quinone): BM45_4629; NAD(P)H dehydrogenase (quinone): wrbA, BM45_188.
  3-(4-Hydroxyphenyl)pyruvate => Homogentisate. 3-(4-Hydroxyphenyl)pyruvate + Oxygen <=> Homogentisate + CO2 (R02521, EC 1.13.11.27). Catalysed by 4-hydroxyphenylpyruvate dioxygenase: hppD (BM45_195).
  2-Polyprenyl-6-methoxyphenol + Oxygen <=> 2-Polyprenyl-6-methoxy-1,4-benzoquinone + H2O (R08773, EC 1.14.13.-). Catalysed by 2-octaprenyl-6-methoxyphenol hydroxylase: BM45_2527.
  2-Polyprenyl-6-methoxy-1,4-benzoquinone + S-Adenosyl-L-methionine <=> 2-Polyprenyl-3-methyl-6-methoxy-1,4-benzoquinone + S-Adenosyl-L-homocysteine (R08774). Catalysed by demethylmenaquinone methyltransferase / 2-methoxy-6-polyprenyl-1,4-benzoquinol methylase: BM45_511.

Modules complete in this genome:
  Ubiquinone biosynthesis, prokaryotes, chorismate (+ polyprenyl-PP) => ubiquinol (M00117)
  Ubiquinone biosynthesis, O2-independent, prokaryotes, chorismate (+ polyprenyl-PP) => ubiquinol (M00989)
